Skeletal Muscle ['T1(81365)'] (ACabbia/tissueModels-distance): Tyrosine metabolism
Organism: an organism or community that the file does not name
22 reactions and 27 genes.
The model file names no subsystems; reactions are grouped by the subsystem or pathway that their identifiers have in BiGG, VMH, KEGG or MetaCyc, so a group may be only a fragment of its pathway.

- 3-(4-hydroxyphenyl)pyruvate + dioxygen => carbon dioxide + homogentisate in the cytoplasm. 4-Hydroxyphenylpyruvate:oxygen oxidoreductase (EC 1.13.11.27), encoded by HGNC:5147.
- homogentisate + dioxygen => 4-maleylacetoacetate + proton in the cytoplasm. Homogentisate:oxygen 1,2-oxidoreductase (decyclizing) (EC 1.13.11.5), encoded by HGNC:4892.
- 4-maleylacetoacetate => 4-fumarylacetoacetate(2-) in the cytoplasm. maleylacetoacetate isomerase (EC 5.2.1.2), encoded by HGNC:4643 or HGNC:4643 or HGNC:4643.
- 4-fumarylacetoacetate(2-) + water => acetoacetate + fumarate(2-) + proton in the cytoplasm. fumarylacetoacetase (EC 3.7.1.2), encoded by HGNC:3579.
- water + noradrenaline + dioxygen => 3,4-dihydroxymandelaldehyde + hydrogen peroxide + ammonium in the cytoplasm. 4-[(1R)-2-Amino-1-hydroxyethyl]-1,2-benzenediol:oxygen oxidoreductase(deaminating)(flavin-containing) (EC 1.4.3.4), encoded by HGNC:6833 or HGNC:6834.
- 3,4-dihydroxymandelaldehyde + proton + NADH(2-) <=> 3,4-dihydroxyphenylethyleneglycol + NAD(1-) in the cytoplasm. 3,4-Dihydroxyphenylethyleneglycol:NAD+ oxidoreductase (EC 1.1.1.1), encoded by HGNC:16354 or (HGNC:249 and HGNC:250) or (HGNC:249 and HGNC:251) or (HGNC:250 and HGNC:251) or HGNC:252 or HGNC:253 or HGNC:255 or HGNC:256.
- 3-Methoxy-4-hydroxyphenylglycolaldehyde + water + NAD(1-) => vanillylmandelate + 2 proton + NADH(2-) in the cytoplasm. 3-Methoxy-4-hydroxyphenylglycolaldehyde:NAD+ oxidoreductase (EC 1.2.1.5), encoded by HGNC:405 or HGNC:409 or HGNC:410 or HGNC:411.
- formaldehyde + glutathionate(1-) + NAD(1-) <=> S-formylglutathionate(1-) + proton + NADH(2-) in the cytoplasm. formaldehyde dehydrogenase (EC 1.1.1.284, 1.2.1.1), encoded by HGNC:253.
- S-formylglutathionate(1-) + water => formate + glutathionate(1-) + proton in the cytoplasm. S-Formylglutathione hydralase, encoded by HGNC:3465.
- S-adenosyl-L-methionine + noradrenaline => adrenaline + S-adenosyl-L-homocysteine + proton in the cytoplasm. noradrenaline N-methyltransferase (EC 2.1.1.28), encoded by HGNC:9160.
- adrenaline + water + dioxygen => 3,4-dihydroxymandelaldehyde + hydrogen peroxide + methylammonium in the cytoplasm. 4-[(1R)-1-Hydroxy-2-(methylamino)ethyl]-1,2-benzenediol:oxygen oxidoreductase(deaminating)(flavin-containing) (EC 1.4.3.4), encoded by HGNC:6833 or HGNC:6834.
- water + methylammonium + dioxygen => formaldehyde + hydrogen peroxide + ammonium in the cytoplasm. Methylamine oxidase (EC 1.4.3.21, 1.4.3.6), encoded by HGNC:549 or HGNC:550 or HGNC:80.
- proton + L-tyrosine => carbon dioxide + tyraminium in the cytoplasm. L-Tyrosine carboxy-lyase (EC 4.1.1.25, 4.1.1.28), encoded by HGNC:2719.
- water + dioxygen + tyraminium => (4-hydroxyphenyl)acetaldehyde + hydrogen peroxide + ammonium in the cytoplasm. Tyramine:oxygen oxidoreductase(deaminating)(flavin-containing) (cytosol) (EC 1.4.3.21, 1.4.3.22, 1.4.3.4), encoded by HGNC:6833 or HGNC:6834.
- (4-hydroxyphenyl)acetaldehyde + water + NADP(3-) => 4-hydroxyphenylacetate + 2 proton + NADPH(4-) in the cytoplasm. 4-Hydroxyphenylacetaldehyde:NADP+ oxidoreductase, encoded by HGNC:405 or HGNC:409 or HGNC:410 or HGNC:411.
- proton + NADPH(4-) + dioxygen => hydrogen peroxide + NADP(3-) in the cytoplasm. Hydrogen peroxide synthesis (NADPH dependent) (EC 1.6.3.1), encoded by HGNC:13273 or HGNC:3062.
- L-dopaquinone + glutathionate(1-) <=> 5-S-glutathionyl-L-DOPA in the peroxisome. RE1916, encoded by HGNC:16906.
- dopamine o-quinone + glutathionate(1-) <=> 5-S-glutathionyl-dopamine in the peroxisome. RE2296, encoded by HGNC:16906.
- adrenochrome + glutathionate(1-) <=> 5-S-glutathionyl-adrenochrome hydroquinone in the peroxisome. RE2522, encoded by HGNC:16906.
- noradrenochrome + glutathionate(1-) <=> 5-S-glutathionyl-noradrenochrome hydroquinone in the peroxisome. RE2523, encoded by HGNC:16906.
- L-dopachromate + glutathionate(1-) <=> 5-S-glutathionyl-dopachrome hydroquinone in the peroxisome. RE2524, encoded by HGNC:16906.
- 5,6-dihydroxyindole + glutathionate(1-) <=> 5-S-glutathionyl-aminochrome reduced in the peroxisome. RE2525, encoded by HGNC:16906.